Glycine and Serine Metabolism in Enterorhabdus mucosicola DSM 19490
Subsystem of EMBL GEMs Enterorhabdus mucosicola DSM 19490, a genome-scale metabolic model of Enterorhabdus mucosicola DSM 19490. It holds 6 reactions and 7 genes.
The model file names no subsystems; reactions are grouped by the subsystem or pathway that their identifiers have in BiGG, VMH, KEGG or MetaCyc, so a group may be only a fragment of its pathway.

1. Phosphoglycerate dehydrogenase, EC 1.1.1.95
   3-Phospho-D-glycerate + NAD+ -> 3-Phosphohydroxypyruvate + H+ + NADH  (cytosol)
   Genes: WP_028027073.1 or WP_035022227.1 or WP_084636257.1

2. Phosphoserine transaminase, EC 2.6.1.52
   3-Phosphohydroxypyruvate + L-Glutamate -> 2-Oxoglutarate + O-Phospho-L-serine  (cytosol)
   Genes: WP_028027074.1

3. Phosphoserine phosphatase (L-serine), EC 3.1.3.3
   H2O + O-Phospho-L-serine -> Phosphate + L-Serine  (cytosol)
   Genes: WP_028026053.1

4. Glycine hydroxymethyltransferase, reversible, EC 2.1.2.1
   L-Serine + 5,6,7,8-Tetrahydrofolate <-> Glycine + H2O + 5,10-Methylenetetrahydrofolate  (cytosol)
   Genes: WP_028027241.1

5. Glycine C-acetyltransferase, EC 2.3.1.37
   Acetyl-CoA + Glycine <-> L-2-Amino-3-oxobutanoate + CoA  (cytosol)

6. L-threonine dehydrogenase, EC 1.1.1.103
   NAD+ + L-Threonine -> L-2-Amino-3-oxobutanoate + H+ + NADH  (cytosol)
   Genes: WP_028026629.1